Fatty acid biosynthesis in Bordetella holmesii
Subsystem of 35814.53 (emmamglass/ProbioticsAndWomensHealth), a genome-scale metabolic model of Bordetella holmesii. It holds 39 reactions and 36 genes.
The model file names no subsystems; reactions are grouped by the subsystem or pathway that their identifiers have in BiGG, VMH, KEGG or MetaCyc, so a group may be only a fragment of its pathway.
Identifiers like bho:D560_0258 are KEGG genes, often of other species, which seem to stand in for this genome's matching genes.

1. (3R)-3-Hydroxypalmitoyl-[acyl-carrier-protein]:NADP+ oxidoreductase, EC 1.1.1.100, 2.3.1.85, 2.3.1.86
   NADP + 2 H+ + R-3-hydroxypalmitoyl-acyl-carrierprotein- <=> NADPH + 3-oxohexadecanoyl-acp  (cytosol)
   Genes: bho:D560_0258 or bho:D560_2461 or bho:D560_3837 or dwd:DSCW_59070 or ppul:RO07_24335 or mav:MAV_1572 or bho:D560_2311 or vfu:vfu_A00108 or dwd:DSCW_59060 or sti:Sthe_3439 or thef:E1B22_08405 or bho:D560_1347 or bho:D560_1078 or syc:syc0845_c or bho:D560_2842 or bhz:ACR54_01348 or bho:D560_1167 or bho:D560_0579

2. 3-oxoacyl-[acyl-carrier-protein] synthase, EC 2.3.1.179, 2.3.1.180, 2.3.1.41
   Myristoyl-ACP + Malonyl-acyl-carrierprotein- <=> CO2 + 3-oxohexadecanoyl-acp + ACP  (cytosol)
   Genes: bho:D560_0646 or bho:D560_2313

3. 3-oxo-hexanoyl-[acyl-carrier protein] synthase, EC 2.3.1.179, 2.3.1.180, 2.3.1.41
   Butyryl-ACP + Malonyl-acyl-carrierprotein- <=> CO2 + 3-Oxohexanoyl-[acp] + ACP  (cytosol)
   Genes: bho:D560_0646 or bho:D560_2313

4. 3-Hydroxyhexanoyl-[Acyl-Carrier Protein] Reductase, EC 1.1.1.100, 2.3.1.85, 2.3.1.86
   D-3-Hydroxyhexanoyl-[acp] + NADP <=> 3-Oxohexanoyl-[acp] + NADPH  (cytosol)
   Genes: bho:D560_0258 or bho:D560_2461 or bho:D560_3837 or dwd:DSCW_59070 or ppul:RO07_24335 or mav:MAV_1572 or bho:D560_2311 or vfu:vfu_A00108 or dwd:DSCW_59060 or sti:Sthe_3439 or thef:E1B22_08405 or bho:D560_1347 or bho:D560_1078 or syc:syc0845_c or bho:D560_2842 or bhz:ACR54_01348 or bho:D560_1167 or bho:D560_0579

5. 3-oxo-decanoyl-[acyl-carrier protein] synthase, EC 2.3.1.179, 2.3.1.180, 2.3.1.41
   Octanoyl-ACP + Malonyl-acyl-carrierprotein- <=> CO2 + 3-oxodecanoyl-acp + ACP  (cytosol)
   Genes: bho:D560_0646 or bho:D560_2313

6. (3R)-3-Hydroxydecanoyl-[acyl-carrier-protein]:NADP+ oxidoreductase, EC 1.1.1.100, 2.3.1.85, 2.3.1.86
   (R)-3-Hydroxydecanoyl-[acyl-carrier protein] + NADP <=> 3-oxodecanoyl-acp + NADPH + H+  (cytosol)
   Genes: bho:D560_0258 or bho:D560_2461 or bho:D560_3837 or dwd:DSCW_59070 or ppul:RO07_24335 or mav:MAV_1572 or bho:D560_2311 or vfu:vfu_A00108 or dwd:DSCW_59060 or sti:Sthe_3439 or thef:E1B22_08405 or bho:D560_1347 or bho:D560_1078 or syc:syc0845_c or bho:D560_2842 or bhz:ACR54_01348 or bho:D560_1167 or bho:D560_0579

7. Beta-Ketoacyl-Acp Synthetase, EC 2.3.1.179, 2.3.1.180, 2.3.1.41
   Dodecanoyl-ACP + Malonyl-acyl-carrierprotein- <=> CO2 + 3-oxotetradecanoyl-acp + ACP  (cytosol)
   Genes: bho:D560_0646 or bho:D560_2313

8. 3-Oxo-Meristoyl-[Acyl-Carrier Protein] Reductase, EC 1.1.1.100, 2.3.1.85, 2.3.1.86
   HMA + NADP <=> 3-oxotetradecanoyl-acp + NADPH  (cytosol)
   Genes: bho:D560_0258 or bho:D560_2461 or bho:D560_3837 or dwd:DSCW_59070 or ppul:RO07_24335 or mav:MAV_1572 or bho:D560_2311 or vfu:vfu_A00108 or dwd:DSCW_59060 or sti:Sthe_3439 or thef:E1B22_08405 or bho:D560_1347 or bho:D560_1078 or syc:syc0845_c or bho:D560_2842 or bhz:ACR54_01348 or bho:D560_1167 or bho:D560_0579

9. 3-oxo-octanoyl-[acyl-carrier protein] synthase, EC 2.3.1.179, 2.3.1.180, 2.3.1.41
   Hexanoyl-ACP + H+ + Malonyl-acyl-carrierprotein- <=> CO2 + 3-oxooctanoyl-acp + ACP  (cytosol)
   Genes: bho:D560_0646 or bho:D560_2313

10. (3R)-3-Hydroxyoctanoyl-[acyl-carrier-protein]:NADP+ oxidoreductase, EC 1.1.1.100, 2.3.1.85, 2.3.1.86
   (R)-3-Hydroxyoctanoyl-[acyl-carrier protein] + NADP <=> 3-oxooctanoyl-acp + NADPH + H+  (cytosol)
   Genes: bho:D560_0258 or bho:D560_2461 or bho:D560_3837 or dwd:DSCW_59070 or ppul:RO07_24335 or mav:MAV_1572 or bho:D560_2311 or vfu:vfu_A00108 or dwd:DSCW_59060 or sti:Sthe_3439 or thef:E1B22_08405 or bho:D560_1347 or bho:D560_1078 or syc:syc0845_c or bho:D560_2842 or bhz:ACR54_01348 or bho:D560_1167 or bho:D560_0579

11. Acetoacetyl-[Acyl-Carrier Protein] Synthase, EC 2.3.1.179, 2.3.1.180, 2.3.1.41
   Acetyl-ACP + Malonyl-acyl-carrierprotein- <=> CO2 + Acetoacetyl-ACP + ACP  (cytosol)
   Genes: bho:D560_0646 or bho:D560_2313

12. (3R)-3-Hydroxybutanoyl-[acyl-carrier protein]:NADP+ oxidoreductase, EC 1.1.1.100, 2.3.1.85, 2.3.1.86
   (R)-3-Hydroxybutanoyl-[acyl-carrier protein] + NADP <=> Acetoacetyl-ACP + NADPH  (cytosol)
   Genes: bho:D560_0258 or bho:D560_2461 or bho:D560_3837 or dwd:DSCW_59070 or ppul:RO07_24335 or mav:MAV_1572 or bho:D560_2311 or vfu:vfu_A00108 or dwd:DSCW_59060 or sti:Sthe_3439 or thef:E1B22_08405 or bho:D560_1347 or bho:D560_1078 or syc:syc0845_c or bho:D560_2842 or bhz:ACR54_01348 or bho:D560_1167 or bho:D560_0579

13. 3-oxo-dodecanoyl-[acyl-carrier protein] synthase, EC 2.3.1.179, 2.3.1.180, 2.3.1.41
   Decanoyl-ACP + Malonyl-acyl-carrierprotein- <=> CO2 + 3-oxododecanoyl-acp + ACP  (cytosol)
   Genes: bho:D560_0646 or bho:D560_2313

14. 3-Oxo-Dodecanoyl-[Acyl-Carrier Protein] Reductase, EC 1.1.1.100, 2.3.1.85, 2.3.1.86
   D-3-Hydroxydodecanoyl-[acp] + NADP <=> 3-oxododecanoyl-acp + NADPH  (cytosol)
   Genes: bho:D560_0258 or bho:D560_2461 or bho:D560_3837 or dwd:DSCW_59070 or ppul:RO07_24335 or mav:MAV_1572 or bho:D560_2311 or vfu:vfu_A00108 or dwd:DSCW_59060 or sti:Sthe_3439 or thef:E1B22_08405 or bho:D560_1347 or bho:D560_1078 or syc:syc0845_c or bho:D560_2842 or bhz:ACR54_01348 or bho:D560_1167 or bho:D560_0579

15. 3-Oxoacyl-[Acyl-Carrier-Protein] Synthase Homolog, EC 2.3.1.-, 2.3.1.179, 2.3.1.41
   hexadecanoyl-acp + H+ + Malonyl-acyl-carrierprotein- <=> 3-Oxostearoyl-[acp] + CO2 + ACP  (cytosol)
   Genes: bho:D560_0646 or bho:D560_2313

16. FabD, EC 2.3.1.39, 2.3.1.85, 2.3.1.86
   H+ + Malonyl-CoA + ACP <=> CoA + Malonyl-acyl-carrierprotein-  (cytosol)
   Genes: bho:D560_2310

17. Acyl-Coenzyme A Ligase, EC 6.2.1.3
   Palmitate + ATP + CoA => PPi + AMP + H+ + Palmitoyl-CoA  (cytosol)
   Genes: nph:NP_4256A or bho:D560_0669 or axo:NH44784_061151 or bho:D560_1214 or achb:DVB37_03960 or bho:D560_2804 or bgm:CAL15_20670

18. C-acyltransferase(decarboxylating, oxoacyl- and enoyl-reducing), EC 1.3.1.9, 2.3.1.86
   NAD + Myristoyl-ACP <=> (2E)-Tetradecenoyl-[acp] + NADH + 2 H+  (cytosol)
   Genes: bhm:D558_2062 or bho:D560_3043 or bhz:ACR54_01500

19. C-acyltransferase(decarboxylating, oxoacyl- and enoyl-reducing and, EC 1.3.1.10, 2.3.1.85
   NADP + Myristoyl-ACP <=> NADPH + 2 H+ + (2E)-Tetradecenoyl-[acp]  (cytosol)
   Genes: bhm:D558_2062 or bho:D560_3043 or bhz:ACR54_01500

20. Fatty-Acid Synthase, EC 2.3.1.85, 2.3.1.86, 4.2.1.59
   HMA <=> H2O + (2E)-Tetradecenoyl-[acp]  (cytosol)
   Genes: bho:D560_3489

21. Fatty-Acid Synthase, EC 2.3.1.85, 2.3.1.86, 4.2.1.58
   (R)-3-Hydroxyoctanoyl-[acyl-carrier protein] <=> H2O + (2E)-Octenoyl-[acp]  (cytosol)
   Genes: bho:D560_3489

22. Enoyl-[Acyl-Carrier-Protein] Reductase (Nadph) (N-C8:0), EC 1.3.1.10, 1.3.1.39, 2.3.1.85
   (2E)-Octenoyl-[acp] + NADPH + H+ <=> NADP + Octanoyl-ACP  (cytosol)
   Genes: bhm:D558_2062 or bho:D560_3043 or bhz:ACR54_01500

23. Trans Oct-2-Enoyl-[Acp] Reductase, EC 1.3.1.9, 2.3.1.86
   NAD + Octanoyl-ACP <=> NADH + H+ + (2E)-Octenoyl-[acp]  (cytosol)
   Genes: bhm:D558_2062 or bho:D560_3043 or bhz:ACR54_01500

24. Fatty-Acid Synthase, EC 2.3.1.85, 2.3.1.86, 4.2.1.58
   D-3-Hydroxyhexanoyl-[acp] <=> H2O + (2E)-Hexenoyl-[acp]  (cytosol)
   Genes: bho:D560_3489

25. Enoyl-[Acyl-Carrier-Protein] Reductase (Nadph) (N-C6:0), EC 1.3.1.10, 1.3.1.39, 2.3.1.85
   (2E)-Hexenoyl-[acp] + NADPH + H+ <=> NADP + Hexanoyl-ACP  (cytosol)
   Genes: bhm:D558_2062 or bho:D560_3043 or bhz:ACR54_01500

26. Trans Hex-2-Enoyl-[Acp]-Reductase, EC 1.3.1.9, 2.3.1.86
   NAD + Hexanoyl-ACP <=> NADH + H+ + (2E)-Hexenoyl-[acp]  (cytosol)
   Genes: bhm:D558_2062 or bho:D560_3043 or bhz:ACR54_01500

27. Fatty-Acid Synthase, EC 2.3.1.85, 2.3.1.86, 4.2.1.58
   (R)-3-Hydroxydecanoyl-[acyl-carrier protein] <=> H2O + H+ + (2E)-Decenoyl-[acp]  (cytosol)
   Genes: bho:D560_3489

28. 2enoyl-acp reductase (c10:0), EC 1.3.1.9, 2.3.1.86
   NAD + Decanoyl-ACP <=> (2E)-Decenoyl-[acp] + NADH + 2 H+  (cytosol)
   Genes: bhm:D558_2062 or bho:D560_3043 or bhz:ACR54_01500

29. Enoyl-[Acyl-Carrier-Protein] Reductase (Nadph) (N-C10:0), EC 1.3.1.10, 2.3.1.85
   NADPH + 2 H+ + (2E)-Decenoyl-[acp] <=> NADP + Decanoyl-ACP  (cytosol)
   Genes: bhm:D558_2062 or bho:D560_3043 or bhz:ACR54_01500

30. Crotonoyl-[Acyl-Carrier-Protein] Hydratase, EC 4.2.1.58
   (R)-3-Hydroxybutanoyl-[acyl-carrier protein] <=> H2O + But-2-enoyl-[acyl-carrier protein]  (cytosol)
   Genes: bho:D560_3489

31. 2enoyl-acp reductase (c4:0), EC 1.3.1.9, 2.3.1.86
   NAD + Butyryl-ACP <=> But-2-enoyl-[acyl-carrier protein] + NADH + 2 H+  (cytosol)
   Genes: bhm:D558_2062 or bho:D560_3043 or bhz:ACR54_01500

32. Enoyl-[Acyl-Carrier-Protein] Reductase (Nadph) (N-C4:0), EC 1.3.1.10
   NADPH + 2 H+ + But-2-enoyl-[acyl-carrier protein] <=> NADP + Butyryl-ACP  (cytosol)
   Genes: bhm:D558_2062 or bho:D560_3043 or bhz:ACR54_01500

33. Fatty-Acid Synthase, EC 2.3.1.85, 2.3.1.86, 4.2.1.58
   D-3-Hydroxydodecanoyl-[acp] <=> H2O + (2E)-Dodecenoyl-[acp]  (cytosol)
   Genes: bho:D560_3489

34. Trans Dodec-2-Enoyl-[Acp] Reductase, EC 1.3.1.9, 2.3.1.86
   NAD + Dodecanoyl-ACP <=> (2E)-Dodecenoyl-[acp] + NADH + 2 H+  (cytosol)
   Genes: bhm:D558_2062 or bho:D560_3043 or bhz:ACR54_01500

35. Enoyl-[Acyl-Carrier-Protein] Reductase (Nadph) (N-C12:0), EC 1.3.1.10, 1.3.1.39, 2.3.1.85
   NADPH + 2 H+ + (2E)-Dodecenoyl-[acp] <=> NADP + Dodecanoyl-ACP  (cytosol)
   Genes: bhm:D558_2062 or bho:D560_3043 or bhz:ACR54_01500

36. Fatty-Acid Synthase, EC 2.3.1.85, 2.3.1.86, 4.2.1.61
   2 H+ + R-3-hydroxypalmitoyl-acyl-carrierprotein- <=> H2O + (2E)-Hexadecenoyl-[acp]  (cytosol)
   Genes: bho:D560_3489

37. Hexadecanoyl-[Acyl-Carrier Protein:Malonyl-Coa, EC 1.3.1.10, 2.3.1.85
   (2E)-Hexadecenoyl-[acp] + NADPH + H+ <=> NADP + hexadecanoyl-acp  (cytosol)
   Genes: bhm:D558_2062 or bho:D560_3043 or bhz:ACR54_01500

38. 2enoyl-acp reductase (c16:0), EC 1.3.1.9, 2.3.1.86
   NAD + hexadecanoyl-acp <=> NADH + H+ + (2E)-Hexadecenoyl-[acp]  (cytosol)
   Genes: bhm:D558_2062 or bho:D560_3043 or bhz:ACR54_01500

39. ACCOACr, EC 6.4.1.2
   ATP + Acetyl-CoA + H2CO3 => ADP + Phosphate + H+ + Malonyl-CoA  (cytosol)
   Genes: bho:D560_1980 or bho:D560_2293 or bho:D560_1981 or bho:D560_0065